Inositol phosphate metabolism in Pseudomonas putida SJTE 1
Subsystem of AGORA2 Pseudomonas putida SJTE 1, a genome-scale metabolic model of Pseudomonas putida SJTE 1, version 2.01. It holds 3 reactions and 1 gene.
Reactions are grouped by the subsystem they have in other AGORA2 strains.

- Water + 1D-myo-inositol 1-phosphate(2-) → myo-inositol + hydrogenphosphate in the cytoplasm. Myo-Inositol 1-Phosphatase (EC 3.1.3.25), encoded by A210_RS04185.
- Water + 1D-myo-inositol 3-phosphate(2-) → myo-inositol + hydrogenphosphate in the cytoplasm. Myo-Inositol 3-Phosphatase (EC 3.1.3.25), encoded by A210_RS04185.
- Water + 1D-myo-inositol 4-phosphate(2-) → myo-inositol + hydrogenphosphate in the cytoplasm. Myo-Inositol 4-Phosphatase (EC 3.1.3.25), encoded by A210_RS04185.